Tyrosine, Tryptophan, and Phenylalanine Metabolism in an organism or community that the file does not name
Subsystem of P3_C4 (Mvgnu/glyclact), a genome-scale metabolic model of an organism or community that the file does not name. It holds 21 reactions and 29 genes.
The model file names no subsystems; reactions are grouped by the subsystem or pathway that their identifiers have in BiGG, VMH, KEGG or MetaCyc, so a group may be only a fragment of its pathway.

- H2O + 2 Phenylacetamide → Ammonium + Phenylacetic acid in the cytosol. Amidase (EC 3.5.1.11, 3.5.1.4), encoded by ACBEEBDG_05859.
- D-Erythrose 4-phosphate + H2O + Phosphoenolpyruvate → 2-Dehydro-3-deoxy-D-arabino-heptonate 7-phosphate + Phosphate in the cytosol. 3-deoxy-D-arabino-heptulosonate 7-phosphate synthetase (EC 2.5.1.54), encoded by ACBEEBDG_03899.
- 2-Dehydro-3-deoxy-D-arabino-heptonate 7-phosphate → 3-Dehydroquinate + Phosphate in the cytosol. 3-dehydroquinate synthase (EC 4.2.3.4), encoded by ACBEEBDG_00735 or ACBEEBDG_01416 or ACBEEBDG_05051.
- 3-Dehydroquinate → 3-Dehydroshikimate + H2O in the cytosol. 3-dehydroquinate dehydratase, irreversible (EC 4.2.1.10), encoded by ACBEEBDG_01382 or ACBEEBDG_07174 or ACBEEBDG_07610 or ACBEEBDG_07647.
- 3-Dehydroshikimate + H+ + Nicotinamide adenine dinucleotide phosphate - reduced ⇌ Nicotinamide adenine dinucleotide phosphate + Shikimate in the cytosol. Shikimate dehydrogenase (EC 1.1.1.25, 1.1.1.282), encoded by ACBEEBDG_01515.
- ATP + Shikimate → ADP + H+ + Shikimate 5-phosphate in the cytosol. Shikimate kinase (EC 2.7.1.71), encoded by ACBEEBDG_01416 or ACBEEBDG_03749.
- Phosphoenolpyruvate + Shikimate 5-phosphate ⇌ 5-O-(1-Carboxyvinyl)-3-phosphoshikimate + Phosphate in the cytosol. 3-phosphoshikimate 1-carboxyvinyltransferase (EC 2.5.1.19), encoded by ACBEEBDG_03894.
- 5-O-(1-Carboxyvinyl)-3-phosphoshikimate → Chorismate + Phosphate in the cytosol. Chorismate synthase (EC 4.2.3.5), encoded by ACBEEBDG_00736.
- Chorismate + L-Glutamine → Anthranilate + L-Glutamate + H+ + Pyruvate in the cytosol. Anthranilate synthase (EC 4.1.3.27), encoded by ACBEEBDG_05286 or ACBEEBDG_06369 or ACBEEBDG_06865 or (ACBEEBDG_05286 and ACBEEBDG_05287).
- Anthranilate + 5-Phospho-alpha-D-ribose 1-diphosphate → Diphosphate + N-(5-Phospho-D-ribosyl)anthranilate in the cytosol. Anthranilate phosphoribosyltransferase (EC 2.4.2.18), encoded by ACBEEBDG_05285 or ACBEEBDG_05286.
- N-(5-Phospho-D-ribosyl)anthranilate → 1-(2-Carboxyphenylamino)-1-deoxy-D-ribulose 5-phosphate in the cytosol. Phosphoribosylanthranilate isomerase (irreversible) (EC 5.3.1.24), encoded by ACBEEBDG_05283.
- 1-(2-Carboxyphenylamino)-1-deoxy-D-ribulose 5-phosphate + H+ → C'-(3-Indolyl)-glycerol 3-phosphate + CO2 + H2O in the cytosol. Indole-3-glycerol-phosphate synthase (EC 4.1.1.48), encoded by ACBEEBDG_05284.
- C'-(3-Indolyl)-glycerol 3-phosphate + L-Serine → Glyceraldehyde 3-phosphate + H2O + L-Tryptophan in the cytosol. Tryptophan synthase (indoleglycerol phosphate) (EC 4.2.1.20), encoded by ACBEEBDG_05281 or ACBEEBDG_05282 or (ACBEEBDG_05281 and ACBEEBDG_05282).
- C'-(3-Indolyl)-glycerol 3-phosphate → Glyceraldehyde 3-phosphate + Indole in the cytosol. Tryptophan synthase (indoleglycerol phosphate) (EC 4.1.2.8, 4.2.1.20), encoded by ACBEEBDG_05281 or ACBEEBDG_05282.
- Indole + L-Serine → H2O + L-Tryptophan in the cytosol. Tryptophan synthase (indole) (EC 4.2.1.122, 4.2.1.20), encoded by ACBEEBDG_05282 or (ACBEEBDG_05281 and ACBEEBDG_05282).
- 2-Oxoglutarate + L-Phenylalanine ⇌ L-Glutamate + Phenylpyruvate in the cytosol. Phenylalanine transaminase (EC 2.6.1.1, 2.6.1.5, 2.6.1.57, 2.6.1.9), encoded by ACBEEBDG_00734 or ACBEEBDG_03896.
- 2-Oxoglutarate + L-Tyrosine ⇌ 3-(4-Hydroxyphenyl)pyruvate + L-Glutamate in the cytosol. Tyrosine transaminase (EC 2.6.1.1, 2.6.1.5, 2.6.1.57, 2.6.1.9), encoded by ACBEEBDG_00734 or ACBEEBDG_03896.
- Chorismate → Prephenate in the cytosol. Chorismate mutase (EC 5.4.99.5), encoded by ACBEEBDG_02921 or ACBEEBDG_03899 or ACBEEBDG_07428.
- Nicotinamide adenine dinucleotide + Prephenate → 3-(4-Hydroxyphenyl)pyruvate + CO2 + Nicotinamide adenine dinucleotide - reduced in the cytosol. Prephenate dehydrogenase (EC 1.3.1.12), encoded by ACBEEBDG_03895.
- H+ + Prephenate → CO2 + H2O + Phenylpyruvate in the cytosol. Prephenate dehydratase (EC 4.2.1.51, 4.2.1.91), encoded by ACBEEBDG_03166.
- H+ + Indolepyruvate ⇌ CO2 + Indole 3 acetaldehyde in the cytosol. Indole 3 pyruvate decarboxylase (EC 4.1.1.43, 4.1.1.74), encoded by ACBEEBDG_03474.

Genes: ACBEEBDG_05859, ACBEEBDG_05285, ACBEEBDG_05286, ACBEEBDG_06369, ACBEEBDG_06865, ACBEEBDG_05287, ACBEEBDG_02921, ACBEEBDG_03899, ACBEEBDG_07428, ACBEEBDG_00736, ACBEEBDG_00735, ACBEEBDG_01416, ACBEEBDG_05051, ACBEEBDG_01382, ACBEEBDG_07174, ACBEEBDG_07610, ACBEEBDG_07647, ACBEEBDG_05284, ACBEEBDG_03474, ACBEEBDG_00734, ACBEEBDG_03896, ACBEEBDG_03895, ACBEEBDG_03166, ACBEEBDG_05283, ACBEEBDG_03894, ACBEEBDG_01515, ACBEEBDG_03749, ACBEEBDG_05281, ACBEEBDG_05282